AGORA2 Campylobacter coli 2553: Purine synthesis
Organism: Campylobacter coli 2553
11 reactions and 14 genes.

- N6-(1,2-Dicarboxyethyl)-AMP ⇌ AMP + Fumarate in the cytosol. adenylsuccinate lyase (EC 4.3.2.2), encoded by (purB [WP_002779145.1] or WP_002790190.1 or CCO106_RS09270 or CCO106_RS02685 or purB [WP_002779897.1]) or (purB [WP_002779145.1] or WP_002790190.1 or CCO106_RS09270 or CCO106_RS02685 or purB [WP_002779897.1]).
- (S)-2-[5-Amino-1-(5-phospho-D-ribosyl)imidazole-4-carboxamido]succinate ⇌ 5-Amino-1-(5-Phospho-D-ribosyl)imidazole-4-carboxamide + Fumarate in the cytosol. adenylosuccinate lyase (EC 4.3.2.2), encoded by (purB [WP_002779145.1] or WP_002790190.1 or CCO106_RS09270 or CCO106_RS02685 or purB [WP_002779897.1]) or (purB [WP_002779145.1] or WP_002790190.1 or CCO106_RS09270 or purB [WP_002779897.1] or CCO106_RS02685).
- 10-Formyltetrahydrofolate + 5-Amino-1-(5-Phospho-D-ribosyl)imidazole-4-carboxamide ⇌ 5-Formamido-1-(5-phospho-D-ribosyl)imidazole-4-carboxamide + 5,6,7,8-Tetrahydrofolate in the cytosol. Phosphoribosylaminoimidazolecarboxamide Formyltransferase (EC 2.1.2.3), encoded by 887316.3.1291_12.peg.
- Water + IMP ⇌ 5-Formamido-1-(5-phospho-D-ribosyl)imidazole-4-carboxamide in the cytosol. IMP Cyclohydrolase (EC 2.1.2.3, 3.5.4.10), encoded by 887316.3.1291_12.peg.
- L-glutamine + Water + 5-Phospho-alpha-D-ribose 1-diphosphate → L-glutamate + Diphosphate + 5-Phospho-beta-D-ribosylamine in the cytosol. Glutamine Phosphoribosyldiphosphate Amidotransferase (EC 2.4.2.14), encoded by 887316.3.864.peg.
- ATP + Glycine + 5-Phospho-beta-D-ribosylamine → ADP + N1-(5-Phospho-D-ribosyl)glycinamide + proton + hydrogenphosphate in the cytosol. phosphoribosylglycinamide synthetase (EC 6.3.4.13), encoded by 887316.3.402.peg.
- 10-Formyltetrahydrofolate + N1-(5-Phospho-D-ribosyl)glycinamide → N2-Formyl-N1-(5-phospho-D-ribosyl)glycinamide + proton + 5,6,7,8-Tetrahydrofolate in the cytosol. phosphoribosylglycinamide formyltransferase, irreversible (EC 2.1.2.2), encoded by 887316.3.1741_3.peg.
- ATP + N2-Formyl-N1-(5-phospho-D-ribosyl)glycinamide + L-glutamine + Water → ADP + 2-(Formamido)-N1-(5-phospho-D-ribosyl)acetamidine + L-glutamate + proton + hydrogenphosphate in the cytosol. Phosphoribosylformylglycinamidine Synthase (EC 6.3.5.3), encoded by 887316.3.1289_5.peg or 887316.3.566_7.peg or 887316.3.567_6.peg.
- ATP + 2-(Formamido)-N1-(5-phospho-D-ribosyl)acetamidine → ADP + 5-amino-1-(5-phospho-D-ribosyl)imidazole + 2 proton + hydrogenphosphate in the cytosol. phosphoribosylaminoimidazole synthase (EC 6.3.3.1), encoded by 887316.3.951_8.peg.
- 5-amino-1-(5-phospho-D-ribosyl)imidazole + ATP + Bicarbonate → 5-amino-1-(5-phospho-D-ribosyl)imidazole-4-carboxylate + ADP + proton + hydrogenphosphate in the cytosol. Phosphoribosylaminoimidazole carboxylase (EC 4.1.1.21), encoded by 887316.3.490_22.peg.
- 5-amino-1-(5-phospho-D-ribosyl)imidazole-4-carboxylate + L-aspartate + ATP → (S)-2-[5-Amino-1-(5-phospho-D-ribosyl)imidazole-4-carboxamido]succinate + ADP + proton + hydrogenphosphate in the cytosol. phosphoribosylaminoimidazolesuccinocarboxamide synthase (EC 6.3.2.6), encoded by 887316.3.565_10.peg.